Lactobacillus crispatus strain C25 (Tjmoutinho/Lactobacillus): Purine metabolism
Organism: Lactobacillus crispatus
37 reactions and 29 genes.
The model file names no subsystems; reactions are grouped by the subsystem or pathway that their identifiers have in BiGG, VMH, KEGG or MetaCyc, so a group may be only a fragment of its pathway.

reaction | equation | compartment | EC | gene rule | PMID
rxn00062_c: ATP phosphohydrolase (protein-secreting) | H2O + ATP -> ADP + Phosphate + H+ | cytosol | 3.6.1.15, 3.6.1.3, 3.6.1.5 | 47770__SBML_DOT,SBML_DOT__peg_._853 | -
rxn00242_c: guanosine-3',5'-bis(diphosphate) 3'-diphosphohydrolase | H2O + Guanosine 3',5'-bis(diphosphate) -> PPi + GDP | cytosol | 3.1.7.2 | 47770__SBML_DOT,SBML_DOT__peg_._2052 | -
rxn00097_c: ATP:AMP phosphotransferase | ATP + AMP + H+ <-> 2 ADP | cytosol | 2.7.4.3 | 47770__SBML_DOT,SBML_DOT__peg_._1005 | -
rxn05234_c: 2'-Deoxyguanosine 5'-triphosphate:oxydized-thioredoxin 2'-oxidoreductase | GTP + trdrd -> H2O + dGTP + trdox | cytosol | 1.17.4.2 | 47770__SBML_DOT,SBML_DOT__peg_._1638 | -
rxn01444_c: ATP:deoxyguanosine 5'-phosphotransferase | ATP + Deoxyguanosine <-> ADP + H+ + dGMP | cytosol | 2.7.1.113 | ((47770__SBML_DOT,SBML_DOT__peg_._1138 or 47770__SBML_DOT,SBML_DOT__peg_._1139) and (47770__SBML_DOT,SBML_DOT__peg_._1138 or 47770__SBML_DOT,SBML_DOT__peg_._1139)) or (47770__SBML_DOT,SBML_DOT__peg_._1138 or 47770__SBML_DOT,SBML_DOT__peg_._1139) | -
rxn01509_c: ATP:(d)GMP phosphotransferase | ATP + H+ + dGMP <-> ADP + dGDP | cytosol | 2.7.4.12, 2.7.4.8 | 47770__SBML_DOT,SBML_DOT__peg_._361 or 47770__SBML_DOT,SBML_DOT__peg_._361 | -
rxn00927_c: Adenosine ribohydrolase | H2O + Adenosine <-> D-Ribose + Adenine | cytosol | 3.2.2.1, 3.2.2.7, 3.2.2.8 | 47770__SBML_DOT,SBML_DOT__peg_._1490 | -
rxn01545_c: Xanthosine ribohydrolase | H2O + Xanthosine <-> D-Ribose + XAN | cytosol | 3.2.2.1, 3.2.2.8 | 47770__SBML_DOT,SBML_DOT__peg_._1490 | -
rxn01299_c: Inosine ribohydrolase | H2O + Inosine <-> D-Ribose + HYXN | cytosol | 3.2.2.1, 3.2.2.2, 3.2.2.8 | 47770__SBML_DOT,SBML_DOT__peg_._1490 | -
rxn01226_c: Guanosine ribohydrolase | H2O + Guanosine <-> D-Ribose + Guanine | cytosol | 3.2.2.1, 3.2.2.8 | 47770__SBML_DOT,SBML_DOT__peg_._1490 | -
rxn00915_c: GMP:diphosphate 5-phospho-alpha-D-ribosyltransferase | PRPP + Guanine -> PPi + H+ + GMP | cytosol | 2.4.2.22, 2.4.2.7, 2.4.2.8 | 47770__SBML_DOT,SBML_DOT__peg_._13 or 47770__SBML_DOT,SBML_DOT__peg_._866 | -
rxn00837_c: inosine-5'-phosphate:NADP+ oxidoreductase (aminating) | NADPH + 2 H+ + GMP -> NADP + NH3 + IMP | cytosol | 1.6.6.8, 1.7.1.7 | 47770__SBML_DOT,SBML_DOT__peg_._2287 | -
rxn00838_c: IMP:L-aspartate ligase (GDP-forming) | GTP + L-Aspartate + IMP -> Phosphate + GDP + 2 H+ + Adenylosuccinate | cytosol | 6.3.4.4 | 47770__SBML_DOT,SBML_DOT__peg_._2288 | -
rxn00800_c: N6-(1,2-dicarboxyethyl)AMP AMP-lyase (fumarate-forming) | Adenylosuccinate <-> AMP + Fumarate | cytosol | 4.3.2.2 | (47770__SBML_DOT,SBML_DOT__peg_._2289 or 47770__SBML_DOT,SBML_DOT__peg_._2443) or (47770__SBML_DOT,SBML_DOT__peg_._2289 or 47770__SBML_DOT,SBML_DOT__peg_._2443) | -
rxn03136_c: 1-(5'-Phosphoribosyl)-5-amino-4-(N-succinocarboxamide)-imidazole AMP-lyase | SAICAR <-> H+ + Fumarate + AICAR | cytosol | 4.3.2.2 | (47770__SBML_DOT,SBML_DOT__peg_._2289 or 47770__SBML_DOT,SBML_DOT__peg_._2443) or (47770__SBML_DOT,SBML_DOT__peg_._2289 or 47770__SBML_DOT,SBML_DOT__peg_._2443) | -
rxn00834_c: IMP:NAD+ oxidoreductase | H2O + NAD + IMP <-> NADH + H+ + XMP | cytosol | 1.1.1.205 | 47770__SBML_DOT,SBML_DOT__peg_._780 | -
rxn00239_c: ATP:GMP phosphotransferase | ATP + H+ + GMP <-> ADP + GDP | cytosol | 2.7.4.8 | 47770__SBML_DOT,SBML_DOT__peg_._361 or 47770__SBML_DOT,SBML_DOT__peg_._361 | -
rxn01225_c: Guanine aminohydrolase | H2O + H+ + Guanine -> NH3 + XAN | cytosol | 3.5.4.3 | 47770__SBML_DOT,SBML_DOT__peg_._536 or 47770__SBML_DOT,SBML_DOT__peg_._537 | -
rxn01544_c: XMP:pyrophosphate phosphoribosyltransferase | PRPP + XAN -> PPi + H+ + XMP | cytosol | 2.4.2.22, 2.4.2.8 | (47770__SBML_DOT,SBML_DOT__peg_._13 or 47770__SBML_DOT,SBML_DOT__peg_._866) or 47770__SBML_DOT,SBML_DOT__peg_._740 | -
rxn00836_c: IMP:diphosphate phospho-D-ribosyltransferase | PRPP + HYXN -> PPi + H+ + IMP | cytosol | 2.4.2.8 | 47770__SBML_DOT,SBML_DOT__peg_._13 or 47770__SBML_DOT,SBML_DOT__peg_._866 | -
rxn00139_c: AMP:diphosphate phospho-D-ribosyltransferase | PRPP + Adenine -> PPi + AMP + H+ | cytosol | 2.4.2.7, 2.4.2.8 | 47770__SBML_DOT,SBML_DOT__peg_._703 | -
rxn00775_c: ADPribose ribophosphohydrolase | H2O + ADPribose -> AMP + 2 H+ + ribose-5-phosphate | cytosol | 3.6.1.-, 3.6.1.13, 3.6.1.21 | 47770__SBML_DOT,SBML_DOT__peg_._1538 | -
rxn02895_c: 5-Phospho-D-ribosylamine:glycine ligase (ADP-forming) | ATP + Glycine + 5-Phosphoribosylamine -> ADP + Phosphate + H+ + GAR | cytosol | 6.3.4.13 | 47770__SBML_DOT,SBML_DOT__peg_._584 | -
rxn01508_c: ATP:deoxyadenosine 5'-phosphotransferase | ATP + Deoxyadenosine <-> ADP + H+ + dAMP | cytosol | 2.7.1.76 | (47770__SBML_DOT,SBML_DOT__peg_._1138 or 47770__SBML_DOT,SBML_DOT__peg_._1139) and (47770__SBML_DOT,SBML_DOT__peg_._1138 or 47770__SBML_DOT,SBML_DOT__peg_._1139) | -
rxn01127_c: ATP:dAMP phosphotransferase | ATP + H+ + dAMP <-> ADP + dADP | cytosol | 2.7.4.11, 2.7.4.3 | 47770__SBML_DOT,SBML_DOT__peg_._1005 | -
rxn05231_c: 2'-Deoxyadenosine 5'-diphosphate:oxidized-thioredoxin 2'-oxidoreductase | ADP + trdrd -> H2O + dADP + trdox | cytosol | 1.17.4.1 | 47770__SBML_DOT,SBML_DOT__peg_._1803 and 47770__SBML_DOT,SBML_DOT__peg_._1804 | -
rxn00303_c: ATP:GTP 3'-diphosphotransferase | ATP + GTP <-> AMP + 2 H+ + Guanosine 5'-triphosphate,3'-diphosphate | cytosol | 2.7.6.5 | 47770__SBML_DOT,SBML_DOT__peg_._2052 or (47770__SBML_DOT,SBML_DOT__peg_._1333 or 47770__SBML_DOT,SBML_DOT__peg_._427) | -
rxn00065_c: ATP diphosphate-lyase (cyclizing; 3',5'-cyclic-AMP-forming) | ATP -> PPi + H+ + cAMP | cytosol | 4.6.1.1 | 47770__SBML_DOT,SBML_DOT__peg_._1334 or 47770__SBML_DOT,SBML_DOT__peg_._1334 | -
rxn02521_c: 2',3'-Cyclic AMP 3'-nucleotidohydrolase | H2O + 2',3'-Cyclic AMP -> H+ + 3'-AMP | cytosol | 3.1.4.16 | 47770__SBML_DOT,SBML_DOT__peg_._2072 | -
rxn03483_c: 2',3'-Cyclic GMP 3'-nucleotidohydrolase | H2O + 2',3'-Cyclic GMP -> H+ + Gp | cytosol | 3.1.4.16 | 47770__SBML_DOT,SBML_DOT__peg_._2072 | -
rxn00134_c: ATP:adenosine 5'-phosphotransferase | ATP + Adenosine <-> ADP + AMP + H+ | cytosol | 2.7.1.20, 2.7.1.74 | 47770__SBML_DOT,SBML_DOT__peg_._560 | -
rxn05233_c: 2'-Deoxyguanosine 5'-diphosphate:oxidized-thioredoxin 2'-oxidoreductase | GDP + trdrd -> H2O + dGDP + trdox | cytosol | 1.17.4.1 | 47770__SBML_DOT,SBML_DOT__peg_._1803 and 47770__SBML_DOT,SBML_DOT__peg_._1804 | -
rxn04453_c: 5-Hydroxyisourate amidohydrolase | H2O + 5-Hydroxyisourate -> H+ + 5-Hydroxy-2-oxo-4-ureido-2,5-dihydro-1H-imidazole-5-carboxylate | cytosol | 3.5.2.17 | 47770__SBML_DOT,SBML_DOT__peg_._398 | -
rxn04457_c: rxn04457 | 5-Hydroxy-2-oxo-4-ureido-2,5-dihydro-1H-imidazole-5-carboxylate -> CO2 + (R)-Allantoin | cytosol | - | - | -
rxn01858_c: Deoxyadenosine aminohydrolase | H2O + H+ + Deoxyadenosine -> NH3 + Deoxyinosine | cytosol | 3.5.4.4 | 47770__SBML_DOT,SBML_DOT__peg_._536 or 47770__SBML_DOT,SBML_DOT__peg_._537 | -
rxn01137_c: Adenosine aminohydrolase | H2O + H+ + Adenosine -> NH3 + Inosine | cytosol | 3.5.4.4 | 47770__SBML_DOT,SBML_DOT__peg_._536 or 47770__SBML_DOT,SBML_DOT__peg_._537 | -
rxn05232_c: 2'-Deoxyadenosine 5'-triphosphate:oxydized-thioredoxin 2'-oxidoreductase | ATP + trdrd -> H2O + dATP + trdox | cytosol | 1.17.4.2 | 47770__SBML_DOT,SBML_DOT__peg_._1638 | -

Genes: 47770__SBML_DOT,SBML_DOT__peg_._13, 47770__SBML_DOT,SBML_DOT__peg_._866, 47770__SBML_DOT,SBML_DOT__peg_._853, 47770__SBML_DOT,SBML_DOT__peg_._2289, 47770__SBML_DOT,SBML_DOT__peg_._2443, 47770__SBML_DOT,SBML_DOT__peg_._2052, 47770__SBML_DOT,SBML_DOT__peg_._2287, 47770__SBML_DOT,SBML_DOT__peg_._1005, 47770__SBML_DOT,SBML_DOT__peg_._1638, 47770__SBML_DOT,SBML_DOT__peg_._1138, 47770__SBML_DOT,SBML_DOT__peg_._1139, 47770__SBML_DOT,SBML_DOT__peg_._1490, 47770__SBML_DOT,SBML_DOT__peg_._703, 47770__SBML_DOT,SBML_DOT__peg_._2288, 47770__SBML_DOT,SBML_DOT__peg_._361, 47770__SBML_DOT,SBML_DOT__peg_._740, 47770__SBML_DOT,SBML_DOT__peg_._1538, 47770__SBML_DOT,SBML_DOT__peg_._584, 47770__SBML_DOT,SBML_DOT__peg_._1803, 47770__SBML_DOT,SBML_DOT__peg_._1804, 47770__SBML_DOT,SBML_DOT__peg_._1333, 47770__SBML_DOT,SBML_DOT__peg_._427, 47770__SBML_DOT,SBML_DOT__peg_._1334, 47770__SBML_DOT,SBML_DOT__peg_._2072, 47770__SBML_DOT,SBML_DOT__peg_._780, 47770__SBML_DOT,SBML_DOT__peg_._560, 47770__SBML_DOT,SBML_DOT__peg_._398, 47770__SBML_DOT,SBML_DOT__peg_._536, 47770__SBML_DOT,SBML_DOT__peg_._537